EMBL GEMs Desulfotomaculum guttoideum DSM 4024: Methionine Metabolism
Organism: Desulfotomaculum guttoideum DSM 4024
21 reactions and 17 genes.
The model file names no subsystems; reactions are grouped by the subsystem or pathway that their identifiers have in BiGG, VMH, KEGG or MetaCyc, so a group may be only a fragment of its pathway.

1. Homoserine O trans acetylase, EC 2.3.1.31
   Acetyl-CoA + L-Homoserine ⇌ CoA + O Acetyl L homoserine  (cytosol)
   Genes: WP_092243797.1 or WP_092244822.1

2. O acetylhomoserine  thiol  lyase, EC 2.5.1.49
   Hydrogen sulfide + O Acetyl L homoserine → Acetate + H+ + L-Homocysteine  (cytosol)
   Genes: WP_025232654.1 or WP_092244822.1 or WP_092244828.1

3. Cystathionine beta synthase, EC 4.2.1.22
   L-Homocysteine + L-Serine → L-Cystathionine + H2O  (cytosol)
   Genes: WP_025234243.1

4. Cystathionine g lyase, EC 4.4.1.1
   L-Cystathionine + H2O → 2-Oxobutanoate + L-Cysteine + Ammonium  (cytosol)
   Genes: WP_092244828.1 or WP_092247172.1

5. Metb1, EC 2.5.1.48
   L-Cysteine + O Acetyl L homoserine → Acetate + L-Cystathionine + H+  (cytosol)
   Genes: WP_092244828.1 or WP_092247172.1

6. Cystathionine b-lyase, EC 4.4.1.8
   L-Cystathionine + H2O → L-Homocysteine + Ammonium + Pyruvate  (cytosol)
   Genes: WP_092240227.1 or WP_092244828.1 or WP_092244831.1

7. Methionine synthase, EC 2.1.1.13
   5-Methyltetrahydrofolate + L-Homocysteine → H+ + L-Methionine + 5,6,7,8-Tetrahydrofolate  (cytosol)
   Genes: WP_092250932.1 or WP_092250934.1

8. Methionine adenosyltransferase, EC 2.5.1.6
   ATP + H2O + L-Methionine → S-Adenosyl-L-methionine + Phosphate + Diphosphate  (cytosol)
   Genes: WP_025230243.1

9. Cytosine 5 methyltransferase, EC 2.1.1.37
   S-Adenosyl-L-methionine + Cytosine ⇌ S-Adenosyl-L-homocysteine + H+ + 5-Methylcytosine  (cytosol)
   Genes: WP_092245288.1

10. S-adenosylhomocysteine nucleosidase, EC 3.2.2.9
   S-Adenosyl-L-homocysteine + H2O → Adenine + S-Ribosyl-L-homocysteine  (cytosol)
   Genes: WP_092241394.1

11. S-ribosylhomocysteine cleavage enzyme, EC 4.4.1.21
   S-Ribosyl-L-homocysteine → 4,5-dihydroxy-2,3-pentanedione + L-Homocysteine  (cytosol)
   Genes: WP_092246276.1

12. 4,5-dihydroxy-2,3-pentanedione cyclization (spontaneous)
   4,5-dihydroxy-2,3-pentanedione → H2O + 4-hydroxy-5-methyl-3(2H)-furanone  (cytosol)
   Genes: none (spontaneous)

13. Methionine g lyase, EC 4.4.1.11
   H2O + L-Methionine → 2-Oxobutanoate + Ammonium + Methanethiol  (cytosol)
   Genes: WP_092247172.1

14. Methionine oxidation (spontaneous)
   Hydrogen peroxide + L-Methionine → H2O + L-Methionine Sulfoxide  (cytosol)
   Genes: none (spontaneous)

15. L-methionine-S-oxide reductase, EC 1.8.4.14
   L-Methionine Sulfoxide + Reduced thioredoxin → H2O + L-Methionine + Oxidized thioredoxin  (cytosol)
   Genes: WP_092245885.1 or WP_092251053.1 or (WP_025230293.1 and WP_092251053.1)

16. Methionine oxidation 2 (spontaneous)
   Hydrogen peroxide + L-Methionine → H2O + L-methionine-R-sulfoxide  (cytosol)
   Genes: none (spontaneous)

17. L-methionine-R-sulfoxide reductase, EC 1.8.4.14
   L-methionine-R-sulfoxide + Reduced thioredoxin → H2O + L-Methionine + Oxidized thioredoxin  (cytosol)
   Genes: WP_092245885.1

18. O-succinylhomoserine lyase (L-cysteine), EC 2.5.1.48
   L-Cysteine + O-Succinyl-L-homoserine → L-Cystathionine + H+ + Succinate  (cytosol)
   Genes: WP_092244822.1 or WP_092244828.1 or WP_092247172.1

19. Homoserine O-succinyltransferase, EC 2.3.1.46
   L-Homoserine + Succinyl-CoA → CoA + O-Succinyl-L-homoserine  (cytosol)
   Genes: WP_092243797.1

20. O-succinylhomoserine lyase (H2S), EC 2.5.1.48
   Hydrogen sulfide + O-Succinyl-L-homoserine → H+ + L-Homocysteine + Succinate  (cytosol)
   Genes: WP_092244822.1 or WP_092244828.1 or WP_092247172.1

21. O succinylhomoserine lyase  elimination   reversible, EC 4.2.99.9
   H2O + O-Succinyl-L-homoserine → 2-Oxobutanoate + H+ + Ammonium + Succinate  (cytosol)
   Genes: WP_092244828.1 or WP_092247172.1